THF biosynthesis in an organism or community that the file does not name
Subsystem of Model Exported from COBRA Toolbox (emilpaulitz/PCM), a genome-scale metabolic model of an organism or community that the file does not name. It holds 6 reactions.

1. Tr_THF
   5,6,7,8-Tetrahydrofolate [cytosol] + THF biosynthesis ex-/import constraint [chloroplast] ⇌ 5,6,7,8-Tetrahydrofolate [chloroplast]

2. Folylpolyglutamate synthase, second glutamate (R00942), EC 6.3.2.17
   Adenosine 5-triphosphate + Glutamate + 2 H+, proton + 5,6,7,8-Tetrahydrofolate ⇌ Adenosine 5-diphosphate + Orthophosphate + THF-L-glutamate; Tetrahydropteroyldiglutamate;  (chloroplast)

3. Folylpolyglutamate synthase, third glutamate (R04241), EC 6.3.2.17
   Adenosine 5-triphosphate + Glutamate + THF-L-glutamate; Tetrahydropteroyldiglutamate; ⇌ Adenosine 5-diphosphate + Orthophosphate + Tetrahydropteroyltri-L-glutamate  (chloroplast)

4. chorismate:L-glutamine aminotransferase; 2.6.1.85 (R01716)
   Glutamine + H+, proton + Chorismate → Glutamate + 4-Amino-4-deoxychorismate  (chloroplast)

5. 4-amino-4-deoxychorismate pyruvate-lyase; 4.1.3.38 (R05553)
   4-Amino-4-deoxychorismate → Pyruvate + H+, proton + 4-Aminobenzoate; p-ABA  (chloroplast)

6. p-ABA transporter, precursor for THF production (Tr_pABA)
   4-Aminobenzoate; p-ABA [chloroplast] → 4-Aminobenzoate; p-ABA [cytosol] + THF biosynthesis ex-/import constraint [chloroplast]